AGORA2 Escherichia coli DEC10F: Butanoate metabolism
Organism: Escherichia coli DEC10F
8 reactions and 8 genes.

- 2-Oxoglutarate + H+ + NADH ⇌ 2-hydroxyglutarate + NAD+ in the cytosol. 2-hydroxyglutarate dehydrogenase (EC 1.1.99.2), encoded by WP_001341841.1.
- (S)-3-hydroxybutanoyl-CoA(4-) ⇌ (R)-3-hydroxybutanoyl-CoA(4-) in the cytosol. (S)-3-Hydroxybutanoyl-coa[c] 3-epimerase (EC 5.1.2.3), encoded by (BD14_RS10840 or BD14_RS03925) or (BD14_RS03925 or BD14_RS10840). MetaNetX MNXR6494.
- (R)-3-hydroxybutyrate + NAD+ ⇌ Acetoacetate + H+ + NADH in the cytosol. (R)-3-Hydroxybutanoate:NAD+ oxidoreductase (EC 1.1.1.30), encoded by BD14_RS09130. MetaNetX MNXR943.
- FAD + glutaryl-CoA(5-) + H+ → crotonoyl-CoA(4-) + CO2 + FADH2 in the cytosol. glutaryl-CoA dehydrogenase (EC 1.3.8.6), no gene assigned. MetaNetX MNXR83034.
- crotonoyl-CoA(4-) + H+ + NADH ⇌ Butanoyl-CoA + NAD+ in the cytosol. acyl-CoA dehydrogenase (butanoyl-CoA) (EC 1.3.8.1), encoded by BD14_RS24170. MetaNetX MNXR410.
- D-Malate + NAD+ → CO2 + NADH + Pyruvate in the cytosol. malate decarboxylating oxidoreductase (decarboxylating) (EC 1.1.1.83), encoded by BD14_RS14660 and BD14_RS14660. MetaNetX MNXR3382.
- H2O + NAD+ + Succinic semialdehyde ⇌ 2 H+ + NADH + Succinate in the cytosol. succinate-semialdehyde dehydrogenase (NAD), reversible (EC 1.2.1.16, 1.2.1.24), encoded by BD14_RS22305. MetaNetX MNXR4909.
- H2O + NADP+ + Succinic semialdehyde ⇌ 2 H+ + NADPH + Succinate in the cytosol. succinate-semialdehyde dehydrogenase (NADP), reversible (EC 1.2.1.16), encoded by BD14_RS09515. MetaNetX MNXR4910.